Reactions with no subsystem in an organism or community that the file does not name
Subsystem of lane122s000721_shovill (franciscozorrilla/soil_auxo), a genome-scale metabolic model of an organism or community that the file does not name. It holds 3 reactions and 1 gene.

1. Flavodoxin reductase (NADPH) (FLDR), EC 1.19.1.1
   Flavodoxin (oxidized) - obsolete + H+ + NADPH => Flavodoxin (reduced) - obsolete + NADP+  (cytosol)
   Genes: contig00721_3

2. MTAM_1
   5-Formyltetrahydrofolate + H+ <=> H2O + 5,10-Methenyltetrahydrofolate  (cytosol)

3. Biomass reaction (Growth)
   0.000223 10-Formyltetrahydrofolate + 0.513689 L-Alanine + 0.000223 S-Adenosyl-L-methionine + 0.295792 L-Arginine + 0.241055 L-Asparagine + 0.241055 L-Aspartate + 54.1248 ATP + 0.005205 Calcium + 0.005205 Chloride + 0.000576 CoA + 0.0001 Co2+ + 0.133508 CTP + 0.000709 Copper + 0.09158 L-Cysteine + 0.026166 DATP + 0.027017 DCTP + 0.027017 DGTP + 0.026166 DTTP + 0.000223 FAD + 0.006715 Fe2+ + 0.007808 Iron (Fe3+) + 0.26316 L-Glutamine + 0.26316 L-Glutamate + 0.612638 Glycine + 0.215096 GTP + 48.6015 H2O + 0.094738 L-Histidine + 0.290529 L-Isoleucine + 0.195193 Potassium + 0.450531 L-Leucine + 0.343161 L-Lysine + 0.153686 L-Methionine + 0.008675 Magnesium + 0.000223 5,10-Methylenetetrahydrofolate + 0.000691 Manganese + 0.0001 Menaquinol 8 + 0.001831 NAD+ + 0.000447 NADP+ + 0.185265 L-Phenylalanine + 0.221055 L-Proline + 0.000223 Pyridoxal 5'-phosphate + 0.000223 Riboflavin C17H20N4O6 + 0.215792 L-Serine + 0.004338 Sulfate + 0.000223 5,6,7,8-Tetrahydrofolate + 0.000223 Thiamine diphosphate + 0.253687 L-Threonine + 0.056843 L-Tryptophan + 0.137896 L-Tyrosine + 0.1 Undecaprenyl-diphospho-N-acetylmuramoyl-(N-acetylglucosamine)-L-ala-D-glu-meso-2,6-diaminopimeloyl-D-ala-D-ala + 0.144104 UTP + 0.423162 L-Valine + 0.000341 Zinc => 53.95 ADP + 53.95 H+ + 53.9457 Phosphate + 0.773903 Diphosphate  (cytosol)